Dioxin degradation in Vibrio vulnificus (strain YJ016)
Subsystem of Path2Models BMID000000141316, a genome-scale metabolic model of Vibrio vulnificus (strain YJ016). It holds 3 reactions and 4 genes.
The model assigns no subsystems; reactions are grouped by the KEGG pathway of their KEGG reaction, so a group may be only a fragment of its pathway. Arrows are two-way because the pipeline did not curate directions.

1. acetaldehyde:NAD+ oxidoreductase (CoA-acetylating), EC 1.2.1.10
   H(+) + NADH(2-) + acetyl-CoA(4-) <=> CoA + acetaldehyde + NAD(+)  (intracellular)
   Genes: VV1175 or MetaCyc_GJ9W_1225_MONOMER

2. 4-hydroxy-2-oxopentanoate pyruvate-lyase (acetaldehyde-forming), EC 4.1.3.39
   pyruvate + acetaldehyde <=> 4-hydroxy-2-oxopentanoate  (intracellular)
   Genes: MetaCyc_GJ9W_1639_MONOMER

3. R02601, EC 4.2.1.-, 4.2.1.80
   H2O + 2-Hydroxy-2,4-pentadienoate <=> 4-hydroxy-2-oxopentanoate  (intracellular)
   Genes: MetaCyc_GJ9W_1638_MONOMER

Genes: VV1175, MetaCyc_GJ9W_1225_MONOMER, MetaCyc_GJ9W_1639_MONOMER, MetaCyc_GJ9W_1638_MONOMER